A KEGG organism pathway
Organism: Listeria monocytogenes F2365 (serotype 4b) (Prokaryotes > Bacteria > Bacilli > Listeria)
Projected from a reference pathway through KEGG orthologs, so not all of it need apply to this organism.

[Interactions and regulation (reference wiring, genes placed by orthology)]
beta-Lactam antibiotics inhibits LMOf2365_1921 [mrcA], LMOf2365_2262 [pbp2A] and LMOf2365_2732 [abcA].
beta-Lactam antibiotics indirectly activates LMOf2365_2229 [oppA] group (LMOf2365_2229 [oppA], LMOf2365_2228 [oppB], LMOf2365_2227 [oppC], LMOf2365_2226 [oppD], LMOf2365_2225 [oppF]).

[Genes]
LMOf2365_2229: oligopeptide ABC transporter, oligopeptide-binding protein [K15580]
LMOf2365_2228: oligopeptide ABC transporter, permease protein [K15581]
LMOf2365_2227: oligopeptide ABC transporter, permease protein [K15582]
LMOf2365_2226: oligopeptide ABC transporter, ATP-binding protein [K15583]
LMOf2365_2225: oligopeptide ABC transporter, ATP-binding protein [K10823]
LMOf2365_2732: ABC transporter, ATP-binding/permease protein [K18104; EC 7.6.2.2]
LMOf2365_1921: penicillin-binding protein [K05366; EC 2.4.99.28, 3.4.16.4]
LMOf2365_2262: penicillin-binding protein [K12555; EC 2.4.99.28, 3.4.16.4]

The pathway described above: beta-Lactam resistance - Listeria monocytogenes F2365 (serotype 4b)
KEGG pathway lmf01501
Class: Human Diseases > Drug resistance: antimicrobial
